Transport in Rickettsia prowazekii str. NMRC Madrid E
Subsystem of 1290427.3 (emmamglass/PATHGENN), a genome-scale metabolic model of Rickettsia prowazekii str. NMRC Madrid E. It holds 48 reactions.
The model file names no subsystems; reactions are grouped by the subsystem or pathway that their identifiers have in BiGG, VMH, KEGG or MetaCyc, so a group may be only a fragment of its pathway.

reaction | equation | compartment | EC | gene rule | PMID
Cotransport of L-alanine and H+ | 2 L-Alanine [extracellular] + 2 H+ [extracellular] <-> 2 L-Alanine [cytosol] + 2 H+ [cytosol] | several | - | - | -
Rxnbwi-115367.Ce | Co2+ [extracellular] + H2O [extracellular] + ATP [cytosol] <-> ADP [cytosol] + Phosphate [cytosol] + H+ [cytosol] + Co2+ [cytosol] | several | - | - | -
Atp Phosphohydrolase (Polar-Amino-Acid-Importing) | L-Threonine [extracellular] + H2O [extracellular] + ATP [cytosol] -> ADP [cytosol] + Phosphate [cytosol] + H+ [cytosol] + L-Threonine [cytosol] | several | 3.6.3.21 | - | -
Chloride/Proton Antiport | 2 Cl- [extracellular] + H+ [extracellular] <-> H+ [cytosol] + 2 Cl- [cytosol] | several | - | - | -
Oxalate transport via proton symport | Oxalate [extracellular] + 2 H+ [extracellular] <-> Oxalate [cytosol] + 2 H+ [cytosol] | several | - | - | -
JM_Cre_733 | Oxaloacetate [extracellular] + Citrate [extracellular] + H+ [extracellular] <-> Oxaloacetate [cytosol] + H+ [cytosol] + Citrate [cytosol] | several | - | - | -
ATP phosphohydrolase (polar-amino-acid-importing) | L-Tyrosine [extracellular] + H2O [extracellular] + ATP [cytosol] -> ADP [cytosol] + Phosphate [cytosol] + H+ [cytosol] + L-Tyrosine [cytosol] | several | 3.6.3.21 | - | -
Trithionate Reductase | Trithionate [extracellular] + Ubiquinol-8 [extracellular] <-> Sulfite [cytosol] + H2S2O3 [cytosol] + Ubiquinone-8 [cytosol] | several | - | - | -
D-fructose transport via PEP:Pyr PTS | D-Fructose [extracellular] + Phosphoenolpyruvate [cytosol] -> D-fructose-1-phosphate [cytosol] + Pyruvate [cytosol] | several | - | - | -
Oxaloacetate Decarboxylase (na pump) | Oxaloacetate [extracellular] + H+ [extracellular] + 2 Na+ [extracellular] <-> CO2 [cytosol] + Pyruvate [cytosol] + 2 Na+ [cytosol] | several | - | - | -
tryptophan uptake | L-Tryptophan [extracellular] <-> L-Tryptophan [cytosol] | several | - | - | -
Cotransport of L-methionine and H+ | 2 L-Methionine [extracellular] + 2 H+ [extracellular] <-> 2 L-Methionine [cytosol] + 2 H+ [cytosol] | several | - | - | -
Pantothenate transport via diffusion (extracellular to periplasm) | PAN [extracellular] <-> PAN [cytosol] | several | - | - | -
ribose transport via diffusion (extracellular to periplasm) | D-Ribose [extracellular] <-> D-Ribose [cytosol] | several | - | - | -
Atp Phosphohydrolase (Polar-Amino-Acid-Importing) | L-Asparagine [extracellular] + H2O [extracellular] + ATP [cytosol] -> ADP [cytosol] + Phosphate [cytosol] + H+ [cytosol] + L-Asparagine [cytosol] | several | 3.6.3.21 | - | -
Cotransport of L-glutamate and H+ | 2 L-Glutamate [extracellular] + 2 H+ [extracellular] <-> 2 L-Glutamate [cytosol] + 2 H+ [cytosol] | several | - | - | -
- | L-Proline [extracellular] + L-Glutamate [extracellular] <-> L-Glutamate [cytosol] + L-Proline [cytosol] | several | - | - | -
L-Valine Transport In Via Sodium Symport | L-Valine [extracellular] + Na+ [extracellular] <-> Na+ [cytosol] + L-Valine [cytosol] | several | - | - | -
Nonpolar-Amino-Acid-Transporting Atpase | L-Valine [extracellular] + H2O [extracellular] + ATP [cytosol] -> ADP [cytosol] + Phosphate [cytosol] + H+ [cytosol] + L-Valine [cytosol] | several | 3.6.3.22 | - | -
deoxycytidine transport via diffusion (extracellular to periplasm) | Deoxycytidine [extracellular] <-> Deoxycytidine [cytosol] | several | - | - | -
Vitamin B6 Transport (Plasma Membrane) | Pyridoxol [extracellular] <-> Pyridoxol [cytosol] | several | - | - | -
Riboflavin permease | Riboflavin [extracellular] <-> Riboflavin [cytosol] | several | - | - | -
Nicotinamide Transport | Nicotinamide [extracellular] <-> Nicotinamide [cytosol] | several | - | - | -
Cotransport of L-cysteine and H+ | 2 H+ [extracellular] + 2 L-Cysteine [extracellular] <-> 2 H+ [cytosol] + 2 L-Cysteine [cytosol] | several | - | - | -
nitrite Reductase (Ubiquinole-8, periplasm) | H+ [extracellular] + Nitrite [extracellular] + 3 Ubiquinol-8 [extracellular] -> 2 H2O [cytosol] + NH3 [cytosol] + 3 Ubiquinone-8 [cytosol] | several | - | - | -
Cotransport of L-leucine and H+ | 2 H+ [extracellular] + 2 L-Leucine [extracellular] <-> 2 H+ [cytosol] + 2 L-Leucine [cytosol] | several | - | - | -
Mg2+-Importing Atpase | Mg [extracellular] + H2O [extracellular] + ATP [cytosol] -> Mg [cytosol] + ADP [cytosol] + Phosphate [cytosol] + H+ [cytosol] | several | 3.6.3.2, 7.2.2.m | - | -
gluconate permease | PQQH2 [extracellular] + GLCN [extracellular] <-> GLCN [cytosol] + 2 H+ [cytosol] + Pyrroloquinoline-quinone [cytosol] | several | - | - | -
D-gluconate transport via diffusion (extracellular to periplasm) | GLCN [extracellular] <-> GLCN [cytosol] | several | - | - | -
Folate Transport (Plasma Membrane) | Folate [extracellular] <-> Folate [cytosol] | several | - | - | -
TRANS-RXN-227.cm | Citrulline [extracellular] <-> Citrulline [cytosol] | several | - | - | -
Abc-Type Manganese Permease Complex | Mn2+ [extracellular] + H2O [extracellular] + ATP [cytosol] <-> Mn2+ [cytosol] + ADP [cytosol] + Phosphate [cytosol] + H+ [cytosol] | several | 3.6.3.35, 3.A.1.15.-, 7.2.2.c | - | -
Light_rxn_1 | 2 NADPH [cytosol] + O2 [cytosol] + 14 H+ [cytosol] -> 2 H2O [extracellular] + 2 NADP [cytosol] + 12 H+ [extracellular] | several | - | - | -
Thiamine Transport Via Abc System | Thiamin [extracellular] + H2O [extracellular] + ATP [cytosol] -> ADP [cytosol] + Phosphate [cytosol] + H+ [cytosol] + Thiamin [cytosol] | several | 7.6.2.p | - | -
D-fructose transport via diffusion (extracellular to periplasm) | D-Fructose [extracellular] <-> D-Fructose [cytosol] | several | - | - | -
Cotransport of L-phenylalanine and H+ | 2 L-Phenylalanine [extracellular] + 2 H+ [extracellular] <-> 2 L-Phenylalanine [cytosol] + 2 H+ [cytosol] | several | - | - | -
Light_rxn_2 | 3 ADP [cytosol] + 3 Phosphate [extracellular] + 14 H+ [extracellular] <-> 3 H2O [cytosol] + 3 ATP [cytosol] + 11 H+ [cytosol] | several | - | - | -
Trans-Rxnavi-26458.Ce.Brachyexp.Deoxyadenosine_Deoxyadenosine | Deoxyadenosine [extracellular] <-> Deoxyadenosine [cytosol] | several | - | - | -
Cotransport of L-histidine and H+ | 2 H+ [extracellular] + 2 L-Histidine [extracellular] <-> 2 H+ [cytosol] + 2 L-Histidine [cytosol] | several | - | - | -
calcium (Ca+2) transport via diffusion (extracellular to periplasm) | Ca2+ [extracellular] <-> Ca2+ [cytosol] | several | - | - | -
TRANS-RXN0-240.cp | BIOT [extracellular] <-> BIOT [cytosol] | several | - | - | -
sodium independent glutamine/arginine exchange | L-Arginine [extracellular] + L-Glutamine [extracellular] <-> L-Arginine [cytosol] + L-Glutamine [cytosol] | several | - | - | -
Nonpolar-Amino-Acid-Transporting Atpase | L-Isoleucine [extracellular] + H2O [extracellular] + ATP [cytosol] -> ADP [cytosol] + Phosphate [cytosol] + H+ [cytosol] + L-Isoleucine [cytosol] | several | 3.6.3.22 | - | -
Cotransport of L-serine and H+ | 2 L-Serine [extracellular] + 2 H+ [extracellular] <-> 2 L-Serine [cytosol] + 2 H+ [cytosol] | several | - | - | -
Glucose dehydrogenase (ubiquinone-8 as acceptor) (periplasm) | Ubiquinone-8 [extracellular] + H2O [extracellular] + D-Glucose [extracellular] -> Ubiquinol-8 [cytosol] + H+ [cytosol] + GLCN [cytosol] | several | - | - | -
Cotransport of L-glycine and H+ | 2 Glycine [extracellular] + 2 H+ [extracellular] <-> 2 Glycine [cytosol] + 2 H+ [cytosol] | several | - | - | -
NADH dehydrogenase (ubiquinone-8 & 3.5 protons) | 10 NADH [cytosol] + 45 H+ [extracellular] + 10 Ubiquinone-8 [extracellular] <-> 10 NAD [cytosol] + 35 H+ [cytosol] + 10 Ubiquinol-8 [cytosol] | several | - | - | -
L-Lysine Transport Out Via Proton Antiport Reversible | L-Lysine [extracellular] + H+ [extracellular] <-> L-Lysine [cytosol] + H+ [cytosol] | several | - | - | -